Transport across membrane in an organism or community that the file does not name
Subsystem of iAO358 (areias03/tmCOM), a genome-scale metabolic model of an organism or community that the file does not name. It holds 133 reactions.

1. mtlF (T_R_mtlF_1)
   GLUCext [extracellular] + phosphoenolpyruvate [cytoplasm] → pyruvate [cytoplasm] + D-glucose 6-phosphate [cytoplasm]

2. pPYR (T_R_pPYR_1)
   pyruvate [cytoplasm] + H(+) [cytoplasm] ⇌ PYRext [extracellular] + H(+)ext [extracellular]

3. pMET (T_R_pMET_1)
   METext [extracellular] + H(+)ext [extracellular] ⇌ H(+) [cytoplasm] + L-methionine [cytoplasm]

4. lysP (T_R_lysP_1)
   LYSext [extracellular] + H(+)ext [extracellular] ⇌ L-lysine [cytoplasm] + H(+) [cytoplasm]

5. lysQ (T_R_lysQ_1)
   LYSext [extracellular] + H(+)ext [extracellular] ⇌ L-lysine [cytoplasm] + H(+) [cytoplasm]

6. pPHE (T_R_pPHE_1)
   PHEext [extracellular] + H(+)ext [extracellular] ⇌ H(+) [cytoplasm] + L-phenylalanine [cytoplasm]

7. pPYRO (T_R_pPYRO_1)
   PYROext [extracellular] + H(+)ext [extracellular] → pyrodal [cytoplasm] + H(+) [cytoplasm]

8. pGLUC (T_R_pGLUC_1)
   GLUCext [extracellular] + H(+)ext [extracellular] → H(+) [cytoplasm] + D-glucose [cytoplasm]

9. pPAN (T_R_pPAN_1)
   PANext [extracellular] + H(+)ext [extracellular] → H(+) [cytoplasm] + pantothenate [cytoplasm]

10. brnQ (T_R_brnQ_3)
   VALext [extracellular] + H(+)ext [extracellular] ⇌ L-valine [cytoplasm] + H(+) [cytoplasm]

11. brnQ (T_R_brnQ_2)
   ILEext [extracellular] + H(+)ext [extracellular] ⇌ H(+) [cytoplasm] + L-isoleucine [cytoplasm]

12. brnQ (T_R_brnQ_1)
   LEUext [extracellular] + H(+)ext [extracellular] ⇌ L-leucine [cytoplasm] + H(+) [cytoplasm]

13. gntP (T_R_gntP_1)
   GLCNext [extracellular] + H(+)ext [extracellular] ⇌ H(+) [cytoplasm] + D-gluconate [cytoplasm]

14. pALA (T_R_pALA_1)
   ALAext [extracellular] + H(+)ext [extracellular] ⇌ H(+) [cytoplasm] + L-alanine [cytoplasm]

15. pTHI (T_R_pTHI_1)
   THIext [extracellular] + H(+)ext [extracellular] → H(+) [cytoplasm] + thiamin [cytoplasm]

16. lacS (T_R_lacS_1)
   LACText [extracellular] + H(+)ext [extracellular] ⇌ H(+) [cytoplasm] + lactose [cytoplasm]

17. pFOL (T_R_pFOL_1)
   FOLext [extracellular] + H(+)ext [extracellular] → H(+) [cytoplasm] + folate [cytoplasm]

18. pACET (T_R_pACET_1)
   H(+) [cytoplasm] + acetate [cytoplasm] ⇌ H(+)ext [extracellular] + ACEText [extracellular]

19. pTRP (T_R_pTRP_1)
   TRPext [extracellular] + H(+)ext [extracellular] ⇌ L-tryptophan [cytoplasm] + H(+) [cytoplasm]

20. xylT (T_R_xylT_1)
   XYLext [extracellular] + H(+)ext [extracellular] ⇌ D-xylose [cytoplasm] + H(+) [cytoplasm]

21. xynT (T_R_xynT_1)
   XYLext [extracellular] + H(+)ext [extracellular] ⇌ D-xylose [cytoplasm] + H(+) [cytoplasm]

22. pHIS (T_R_pHIS_1)
   HISext [extracellular] + H(+)ext [extracellular] ⇌ H(+) [cytoplasm] + L-histidine [cytoplasm]

23. pASN (T_R_pASN_1)
   ASNext [extracellular] + H(+)ext [extracellular] ⇌ L-asparagine [cytoplasm] + H(+) [cytoplasm]

24. pSER (T_R_pSER_1)
   SERext [extracellular] + H(+)ext [extracellular] ⇌ H(+) [cytoplasm] + L-serine [cytoplasm]

25. rbsD (T_R_rbsD_1)
   RIBext [extracellular] + H(+)ext [extracellular] ⇌ H(+) [cytoplasm] + D-ribose [cytoplasm]

26. rbsC (T_R_rbsC_1)
   RIBext [extracellular] + H(+)ext [extracellular] ⇌ H(+) [cytoplasm] + D-ribose [cytoplasm]

27. pASP (T_R_pASP_1)
   ASPext [extracellular] + H(+)ext [extracellular] ⇌ H(+) [cytoplasm] + L-aspartate [cytoplasm]

28. malF (T_R_malF_1)
   MALText [extracellular] + H(+)ext [extracellular] ⇌ H(+) [cytoplasm] + maltose [cytoplasm]

29. malG (T_R_malG_1)
   MALText [extracellular] + H(+)ext [extracellular] ⇌ H(+) [cytoplasm] + maltose [cytoplasm]

30. nah (T_R_nah_1)
   H(+) [cytoplasm] + Na(+)ext [extracellular] ⇌ Na(+) [cytoplasm] + H(+)ext [extracellular]

31. pSUCR (T_R_pSUCR_1)
   SUCRext [extracellular] + H(+)ext [extracellular] ⇌ sucrose [cytoplasm] + H(+) [cytoplasm]

32. pBIOT (T_R_pBIOT_1)
   BIOText [extracellular] + H(+)ext [extracellular] → H(+) [cytoplasm] + biotin [cytoplasm]

33. pRIBF (T_R_pRIBF_1)
   RIBFext [extracellular] + H(+)ext [extracellular] → H(+) [cytoplasm] + riboflavin [cytoplasm]

34. pNICO (T_R_pNICO_1)
   NICOext [extracellular] + H(+)ext [extracellular] → H(+) [cytoplasm] + nicotinamide [cytoplasm]

35. pyrP (T_R_pyrP_1)
   URAext [extracellular] + H(+)ext [extracellular] ⇌ H(+) [cytoplasm] + uracil [cytoplasm]

36. pTHR (T_R_pTHR_1)
   THRext [extracellular] + H(+)ext [extracellular] ⇌ H(+) [cytoplasm] + L-threonine [cytoplasm]

37. dtpT (T_R_dtpT_1)
   DPEPext [extracellular] + H(+)ext [extracellular] → dipeptide [cytoplasm] + H(+) [cytoplasm]

38. dtpT (T_R_dtpT_2)
   TPEPext [extracellular] + H(+)ext [extracellular] → tripeptide [cytoplasm] + H(+) [cytoplasm]

39. pGLY (T_R_pGLY_1)
   GLYext [extracellular] + H(+)ext [extracellular] ⇌ H(+) [cytoplasm] + glycine [cytoplasm]

40. pLCTT (T_R_pLCTT_1)
   (S)-lactate [cytoplasm] + H(+) [cytoplasm] ⇌ LCTText [extracellular] + H(+)ext [extracellular]

41. pHYXN (T_R_pHYXN_1)
   HYXNext [extracellular] + H(+)ext [extracellular] ⇌ H(+) [cytoplasm] + hypoxanthine [cytoplasm]

42. pADE (T_R_pADE_1)
   ADEext [extracellular] + H(+)ext [extracellular] ⇌ H(+) [cytoplasm] + adenine [cytoplasm]

43. pGNN (T_R_pGNN_1)
   GNNext [extracellular] + H(+)ext [extracellular] ⇌ H(+) [cytoplasm] + guanine [cytoplasm]

44. pCYS (T_R_pCYS_1)
   CYSext [extracellular] + H(+)ext [extracellular] ⇌ H(+) [cytoplasm] + L-cysteine [cytoplasm]

45. maeP (T_R_maeP_1)
   MALAext [extracellular] + H(+)ext [extracellular] ⇌ H(+) [cytoplasm] + (S)-malate [cytoplasm]

46. mleP (T_R_mleP_1)
   MALAext [extracellular] ⇌ (S)-malate [cytoplasm]

47. xynT (T_R_xynT_2)
   XYLANext [extracellular] + H(+)ext [extracellular] ⇌ H(+) [cytoplasm] + 1,4-beta-D-xylan [cytoplasm]

48. pTYR (T_R_pTYR_1)
   TYRext [extracellular] + H(+)ext [extracellular] ⇌ L-tyrosine [cytoplasm] + H(+) [cytoplasm]

49. pbuX (T_R_pbuX_1)
   XANext [extracellular] + H(+)ext [extracellular] ⇌ H(+) [cytoplasm] + xanthine [cytoplasm]

50. pCYST (T_R_pCYST_1)
   CYSText [extracellular] + H(+)ext [extracellular] ⇌ H(+) [cytoplasm] + cytosine [cytoplasm]

51. uxuT (T_R_uxuT_1)
   GLNText [extracellular] + H(+)ext [extracellular] ⇌ D-glucoronate [cytoplasm] + H(+) [cytoplasm]

52. pstC (T_R_pstC_1)
   Piext [extracellular] + H(+)ext [extracellular] → H(+) [cytoplasm] + phosphate [cytoplasm]

53. pstC (T_R_pstC_2)
   PPiext [extracellular] + H(+)ext [extracellular] → H(+) [cytoplasm] + diphosphate [cytoplasm]

54. pGALC (T_R_pGALC_1)
   GALCext [extracellular] + H(+)ext [extracellular] ⇌ H(+) [cytoplasm] + D-galactose [cytoplasm]

55. mtlF (T_R_mtlF_2)
   MNTLext [extracellular] + phosphoenolpyruvate [cytoplasm] → pyruvate [cytoplasm] + D-mannitol 1-phosphate [cytoplasm]

56. potB (T_R_potB_2)
   ATP [cytoplasm] + PUTRext [extracellular] → putrescine [cytoplasm] + ADP [cytoplasm] + phosphate [cytoplasm]

57. potB (T_R_potB_1)
   ATP [cytoplasm] + SPRMext [extracellular] → spermidine [cytoplasm] + ADP [cytoplasm] + phosphate [cytoplasm]

58. ATPp (ATPp_1)
   ATP → ADP + phosphate  (cytoplasm)

59. pC140 (T_R_pC140_1)
   C140ext [extracellular] → myristate [cytoplasm]

60. pMTAL (T_R_pMTAL_1)
   methional [cytoplasm] → MTALext [extracellular]

61. celB (T_R_celB_1)
   CELBext [extracellular] + phosphoenolpyruvate [cytoplasm] → pyruvate [cytoplasm] + cellobiose 6-phoshate [cytoplasm]

62. pBDOH (T_R_pBDOH_1)
   (R,R)-butane-2,3-diol [cytoplasm] ⇌ BDOHext [extracellular]

63. choS (T_R_choS_1)
   ATP [cytoplasm] + CHOext [extracellular] → ADP [cytoplasm] + choline [cytoplasm] + phosphate [cytoplasm]

64. yleD (T_R_yleD_2)
   TRHLext [extracellular] + phosphoenolpyruvate [cytoplasm] → pyruvate [cytoplasm] + trehalose 6-phosphate [cytoplasm]

65. yleD (T_R_yleD_1)
   SUCRext [extracellular] + phosphoenolpyruvate [cytoplasm] → sucrose 6-phosphate [cytoplasm] + pyruvate [cytoplasm]

66. Opp (T_R_Opp)
   ATP [cytoplasm] + OPEPext [extracellular] → oligopeptide [cytoplasm] + ADP [cytoplasm] + phosphate [cytoplasm]

67. busAB (T_R_busAB_1)
   ATP [cytoplasm] + BEText [extracellular] → betaine [cytoplasm] + ADP [cytoplasm] + phosphate [cytoplasm]

68. pI3CA (T_R_pI3CA_1)
   indol-3-carboxaldehyde [cytoplasm] → I3CAext [extracellular]

69. gltP (T_R_gltP_1)
   ATP [cytoplasm] + GLUext [extracellular] → ADP [cytoplasm] + L-glutamate [cytoplasm] + phosphate [cytoplasm]

70. arcD2 (T_R_arcD2_1)
   L-ornithine [cytoplasm] + ARGext [extracellular] → ORNext [extracellular] + L-arginine [cytoplasm]

71. ptnC (T_R_ptnC_5)
   GLUMext [extracellular] + phosphoenolpyruvate [cytoplasm] → pyruvate [cytoplasm] + D-glucosamine 6-phosphate [cytoplasm]

72. ptnC (T_R_ptnC_2)
   MANNext [extracellular] + phosphoenolpyruvate [cytoplasm] → pyruvate [cytoplasm] + D-mannose 6-phosphate [cytoplasm]

73. ptnC (T_R_ptnC_1)
   GLUCext [extracellular] + phosphoenolpyruvate [cytoplasm] → pyruvate [cytoplasm] + D-glucose 6-phosphate [cytoplasm]

74. ptnC (T_R_ptnC_4)
   FRUText [extracellular] + phosphoenolpyruvate [cytoplasm] → pyruvate [cytoplasm] + D-fructose 1-phosphate [cytoplasm]

75. ptnC (T_R_ptnC_3)
   GLUMext [extracellular] + phosphoenolpyruvate [cytoplasm] → pyruvate [cytoplasm] + D-glucosamine 6-phosphate [cytoplasm]

76. ptcA (T_R_ptcA_1)
   CELBext [extracellular] + phosphoenolpyruvate [cytoplasm] → pyruvate [cytoplasm] + cellobiose 6-phoshate [cytoplasm]

77. glpF2 (T_R_glpF2_1)
   GLYCext [extracellular] ⇌ glycerol [cytoplasm]

78. glpF1 (T_R_glpF1_1)
   GLYCext [extracellular] ⇌ glycerol [cytoplasm]

79. pC160 (T_R_pC160_1)
   C160ext [extracellular] → palmitate [cytoplasm]

80. ptcC (T_R_ptcC_1)
   CELBext [extracellular] + phosphoenolpyruvate [cytoplasm] → pyruvate [cytoplasm] + cellobiose 6-phoshate [cytoplasm]

81. pETOH (T_R_pETOH_1)
   ethanol [cytoplasm] ⇌ ETOHext [extracellular]

82. pCO2 (T_R_pCO2_1)
   CO2 [cytoplasm] ⇌ CO(2)ext [extracellular]

83. ptnAB (T_R_ptnAB_4)
   FRUText [extracellular] + phosphoenolpyruvate [cytoplasm] → pyruvate [cytoplasm] + D-fructose 1-phosphate [cytoplasm]

84. ptnAB (T_R_ptnAB_3)
   GLUMext [extracellular] + phosphoenolpyruvate [cytoplasm] → pyruvate [cytoplasm] + D-glucosamine 6-phosphate [cytoplasm]

85. ptnAB (T_R_ptnAB_2)
   MANNext [extracellular] + phosphoenolpyruvate [cytoplasm] → pyruvate [cytoplasm] + D-mannose 6-phosphate [cytoplasm]

86. ptnAB (T_R_ptnAB_1)
   GLUCext [extracellular] + phosphoenolpyruvate [cytoplasm] → pyruvate [cytoplasm] + D-glucose 6-phosphate [cytoplasm]

87. ptnAB (T_R_ptnAB_5)
   GLUMext [extracellular] + phosphoenolpyruvate [cytoplasm] → pyruvate [cytoplasm] + D-glucosamine 6-phosphate [cytoplasm]

88. pALCTT (T_R_pALCTT_1)
   2-acetolactate [cytoplasm] ⇌ ALCTText [extracellular]

89. pPRO (T_R_pPRO_1)
   L-proline [cytoplasm] ⇌ PROext [extracellular]

90. pMTTL (T_R_pMTTL_1)
   methanethiol [cytoplasm] → MTTLext [extracellular]

91. gadC (T_R_gadC_1)
   4-aminobutanoate [cytoplasm] + GLUext [extracellular] → GABAext [extracellular] + L-glutamate [cytoplasm]

92. yafB (T_R_yafB_1)
   SLFext [extracellular] → sulfate [cytoplasm]

93. potC (T_R_potC_2)
   ATP [cytoplasm] + PUTRext [extracellular] → putrescine [cytoplasm] + ADP [cytoplasm] + phosphate [cytoplasm]

94. potC (T_R_potC_1)
   ATP [cytoplasm] + SPRMext [extracellular] → spermidine [cytoplasm] + ADP [cytoplasm] + phosphate [cytoplasm]

95. ptLACT (T_R_ptLACT_1)
   phosphoenolpyruvate [cytoplasm] + LACText [extracellular] → pyruvate [cytoplasm] + lactose 6-phosphate [cytoplasm]

96. mtlA (T_R_mtlA_1)
   GLUCext [extracellular] + phosphoenolpyruvate [cytoplasm] → pyruvate [cytoplasm] + D-glucose 6-phosphate [cytoplasm]

97. mtlA (T_R_mtlA_2)
   MNTLext [extracellular] + phosphoenolpyruvate [cytoplasm] → pyruvate [cytoplasm] + D-mannitol 1-phosphate [cytoplasm]

98. p3MOB (T_R_p3MOB_1)
   3-methyl-2-oxobutanoate [cytoplasm] → 3MOBext [extracellular]

99. ptGALC (T_R_ptGALC_1)
   phosphoenolpyruvate [cytoplasm] + GALCext [extracellular] → pyruvate [cytoplasm] + D-galactose 6-phosphate [cytoplasm]

100. pC180 (T_R_pC180_1)
   C180ext [extracellular] → stearate [cytoplasm]

101. glpT (T_R_glpT_1)
   GLYC-3-Pext [extracellular] ⇌ glycerol 3-phosphate [cytoplasm]

102. gltS (T_R_gltS_2)
   ATP [cytoplasm] + ARGext [extracellular] → ADP [cytoplasm] + L-arginine [cytoplasm] + phosphate [cytoplasm]

103. pHPA (T_R_pHPA_1)
   4-hydroxyphenylacetate [cytoplasm] → HPAext [extracellular]

104. p3MOP (T_R_p3MOP_1)
   3-methyl-2-oxopentanoate [cytoplasm] → 3MOPext [extracellular]

105. gltS (T_R_gltS_1)
   ATP [cytoplasm] + GLUext [extracellular] → ADP [cytoplasm] + L-glutamate [cytoplasm] + phosphate [cytoplasm]

106. pI3A (T_R_pI3A_1)
   indol-3-acetate [cytoplasm] → I3Aext [extracellular]

107. pACTN (T_R_pACTN_1)
   2-acetoin [cytoplasm] ⇌ ACTNext [extracellular]

108. ptMALT (T_R_ptMALT_1)
   MALText [extracellular] + phosphoenolpyruvate [cytoplasm] → pyruvate [cytoplasm] + maltose 6-phosphate [cytoplasm]

109. pO2 (T_R_pO2_1)
   O(2)ext [extracellular] ⇌ O2 [cytoplasm]

110. pGABA (T_R_pGABA_1)
   4-aminobutanoate [cytoplasm] → GABAext [extracellular]

111. pI3L (T_R_pI3L_1)
   indol-3-lactate [cytoplasm] → I3Lext [extracellular]

112. amtB (T_R_amtB_1)
   NH(3)ext [extracellular] ⇌ NH3 [cytoplasm]

113. ptbA (T_R_ptbA_3)
   ARBText [extracellular] + phosphoenolpyruvate [cytoplasm] → pyruvate [cytoplasm] + arbutin 6-phosphate [cytoplasm]

114. ptbA (T_R_ptbA_2)
   phosphoenolpyruvate [cytoplasm] + SALCext [extracellular] → pyruvate [cytoplasm] + salicin 6-phosphate [cytoplasm]

115. pPACT (T_R_pPACT_1)
   phenylacetate [cytoplasm] → PACText [extracellular]

116. pPLCT (T_R_pPLCT_1)
   phenyllactate [cytoplasm] → PLCText [extracellular]

117. ptnD (T_R_ptnD_1)
   GLUCext [extracellular] + phosphoenolpyruvate [cytoplasm] → pyruvate [cytoplasm] + D-glucose 6-phosphate [cytoplasm]

118. ptnD (T_R_ptnD_2)
   MANNext [extracellular] + phosphoenolpyruvate [cytoplasm] → pyruvate [cytoplasm] + D-mannose 6-phosphate [cytoplasm]

119. ptnD (T_R_ptnD_3)
   GLUMext [extracellular] + phosphoenolpyruvate [cytoplasm] → pyruvate [cytoplasm] + D-glucosamine 6-phosphate [cytoplasm]

120. ptnD (T_R_ptnD_4)
   FRUText [extracellular] + phosphoenolpyruvate [cytoplasm] → pyruvate [cytoplasm] + D-fructose 1-phosphate [cytoplasm]

121. ptnD (T_R_ptnD_5)
   GLUMext [extracellular] + phosphoenolpyruvate [cytoplasm] → pyruvate [cytoplasm] + D-glucosamine 6-phosphate [cytoplasm]

122. fruA (T_R_fruA_1)
   FRUText [extracellular] + phosphoenolpyruvate [cytoplasm] → pyruvate [cytoplasm] + D-fructose 1-phosphate [cytoplasm]

123. ptcB (T_R_ptcB_1)
   CELBext [extracellular] + phosphoenolpyruvate [cytoplasm] → pyruvate [cytoplasm] + cellobiose 6-phoshate [cytoplasm]

124. pAALD (T_R_pAALD_1)
   acetaldehyde [cytoplasm] ⇌ AALDext [extracellular]

125. arcD1 (T_R_arcD1_1)
   L-ornithine [cytoplasm] + ARGext [extracellular] → ORNext [extracellular] + L-arginine [cytoplasm]

126. pHPL (T_R_pHPL_1)
   4-hydroxyphenyllactate [cytoplasm] → HPLext [extracellular]

127. pFORM (T_R_pFORM_1)
   formate [cytoplasm] ⇌ FORMext [extracellular]

128. dtpP (T_R_dtpP_1)
   ATP [cytoplasm] + DPEPext [extracellular] → dipeptide [cytoplasm] + ADP [cytoplasm] + phosphate [cytoplasm]

129. dtpP (T_R_dtpP_2)
   ATP [cytoplasm] + TPEPext [extracellular] → ADP [cytoplasm] + tripeptide [cytoplasm] + phosphate [cytoplasm]

130. pDTYL (T_R_pDTYL_1)
   diacetyl [cytoplasm] ⇌ DTYLext [extracellular]

131. p4MOP (T_R_p4MOP_1)
   4-methyl-2-oxopentanoate [cytoplasm] → 4MOPext [extracellular]

132. glnP (T_R_glnP_1)
   ATP [cytoplasm] + GLNext [extracellular] → ADP [cytoplasm] + L-glutamine [cytoplasm] + phosphate [cytoplasm]

133. pGLN (T_R_pGLN)
   L-glutamine [cytoplasm] → GLNext [extracellular]